One subsystem of 1358410.3 (emmamglass/PATHGENN), a genome-scale metabolic model of Campylobacter coli 15-537360: 19 reactions and 18 genes.
The model file names no subsystems; reactions are grouped by the subsystem or pathway that their identifiers have in BiGG, VMH, KEGG or MetaCyc, so a group may be only a fragment of its pathway.
Identifiers like ccc:G157_03240 are KEGG genes, often of other species, which seem to stand in for this genome's matching genes.

- CDP-4-dehydro-3,6-dideoxy-D-glucose + H2O + NAD <-> CDP-4-dehydro-6-deoxy-D-glucose + NADH + H+ in the cytosol. CDP-4-dehydro-3,6-dideoxy-D-glucose:NAD+ 3-oxydoreductase (EC 1.17.1.1), encoded by ccc:G157_03240 or ccc:G157_03205.
- H2O + NADP + CDP-4-dehydro-3,6-dideoxy-D-glucose <-> NADPH + H+ + CDP-4-dehydro-6-deoxy-D-glucose in the cytosol. CDP-4-dehydro-3,6-dideoxy-D-glucose:NADP+ 3-oxydoreductase (EC 1.17.1.1), encoded by ccc:G157_03240 or ccc:G157_03205.
- Acetyl-CoA + UDP-2-acetamido-4-amino-2,4,6-trideoxy-beta-L-altrose -> UDP-2,4-bis(acetamido)-2,4,6-trideoxy-beta-L-altropyranose + CoA + H+ in the cytosol. acetyl-CoA:UDP-4-amino-4,6-dideoxy-N-acetyl-beta-L-altrosamine 4-N-acetyltransferase (EC 2.3.1.-, 2.3.1.202), encoded by cjj:CJJ81176_1330.
- UDP-2,4-bis(acetamido)-2,4,6-trideoxy-beta-L-altropyranose + H2O <-> 2,4-Bis(acetamido)-2,4,6-trideoxy-beta-L-altropyranose + UDP in the cytosol. UDP-2,4-bis(acetamido)-2,4,6-trideoxy-beta-L-altropyranose hydrolase (EC 3.6.1.57), encoded by cje:Cj1312.
- 2,4-Bis(acetamido)-2,4,6-trideoxy-beta-L-altropyranose + H2O + Phosphoenolpyruvate -> 5,7-Bis(acetylamino)-3,5,7,9-tetradeoxy-L-glycero-alpha-L-manno-2-nonulopyranosonic acid + Phosphate in the cytosol. phosphoenolpyruvate:2,4-bis(acetylamino)-2,4,6-trideoxy-beta-L-altropyranose transferase (phosphate-hydrolysing, 2,7-acetylamino-transfering, 2-carboxy-2-oxoethyl-forming) (EC 2.5.1.97), encoded by ccq:N149_1280.
- 5,7-Bis(acetylamino)-3,5,7,9-tetradeoxy-L-glycero-alpha-L-manno-2-nonulopyranosonic acid + CTP -> CMP-5,7-diacetamido-3,5,7,9-tetradeoxy-L-glycero-alpha-L-manno-non-2-ulopyranosonate + PPi + H+ in the cytosol. CTP:pseudaminate cytidylyltransferase (EC 2.7.7.81), encoded by ccc:G157_02250.
- CDP-glucose -> CDP-4-dehydro-6-deoxy-D-glucose + H2O in the cytosol. CDPglucose 4,6-hydro-lyase (EC 4.2.1.45), encoded by ccq:N149_1083.
- D-Glucosamine phosphate <-> D-Glucosamine1-phosphate in the cytosol. Phosphoglucosamine Mutase (EC 5.4.2.10), encoded by ccc:G157_06840.
- Acetyl-CoA + D-Glucosamine1-phosphate -> CoA + H+ + N-Acetyl-D-glucosamine1-phosphate in the cytosol. Glucosamine-1-Phosphate N-Acetyltransferase (EC 2.3.1.157), encoded by ccq:N149_0761.
- N-Acetyl-D-glucosamine1-phosphate + UTP <-> PPi + UDP-N-acetylglucosamine in the cytosol. Udp-N-Acetylglucosamine Diphosphorylase (EC 2.7.7.23), encoded by ccq:N149_0761.
- UDP-N-acetylglucosamine -> UDP-2-acetamido-2,6-dideoxy-beta-L-arabino-4-hexulose + H2O in the cytosol. Udp-N-Acetylglucosamine Hydro-Lyase (Inverting; Udp-2-Acetamido-2,6-Dideoxy-Beta-L-Arabino-Hexos-4-Ulose-Forming) (EC 4.2.1.115), encoded by gah:GAH_01467 or ccq:N149_1254.
- UDP-2-acetamido-4-amino-2,4,6-trideoxy-beta-L-altrose + 2-Oxoglutarate <-> UDP-2-acetamido-2,6-dideoxy-beta-L-arabino-4-hexulose + L-Glutamate in the cytosol. Udp-4-Amino-4,6-Dideoxy-N-Acetyl-Beta-L-Altrosamine:2-Oxoglutarate Aminotransferase (EC 2.6.1.92), encoded by psyt:DSAG12_01861 or ccq:N149_1255.
- UDP-L-Ara4O + L-Glutamate <-> UDP-L-Ara4N + 2-Oxoglutarate in the cytosol. rxn07474 (EC 2.6.1.87, 2.6.1.92), encoded by hpak:JT17_03390.
- UDP-N-acetylglucosamine <-> UDP-N-acetyl-D-mannosamine in the cytosol. UDP-N-acetyl-D-glucosamine 2-epimerase (EC 5.1.3.14), encoded by gka:GK3126.
- UDP-N-acetylglucosamine + Phosphoenolpyruvate -> UDP-N-acetylglucosamine enolpyruvate + Phosphate in the cytosol. Phosphoenolpyruvate:Udp-N-Acetyl-D-Glucosamine 1-Carboxyvinyl-Transferase (EC 2.5.1.7), encoded by ccc:G157_04355.
- NADP + UDP-MurNAc <-> UDP-N-acetylglucosamine enolpyruvate + NADPH + H+ in the cytosol. UDP-N-acetylmuramate:NADP+ oxidoreductase (EC 1.1.1.158, 1.3.1.98), encoded by ccc:G157_08255.
- UDP-MurNAc + NAD <-> NADH + H+ + UDP-N-acetylglucosamine enolpyruvate in the cytosol. UDP-N-acetylmuramate:NADP+ oxidoreductase (EC 1.1.1.158, 1.3.1.98), encoded by ccc:G157_08255.
- N-Acetyl-D-mannosamine + H2O + Phosphoenolpyruvate -> 5-acetamido-3,5-dideoxy-D-glycero-beta-D-galacto-non-2-ulopyranosonate + Phosphate in the cytosol. phosphoenolpyruvate:N-acetyl-D-mannosamine C-(1-carboxyvinyl)transferase (phosphate-hydrolysing, 2-carboxy-2-oxoethyl-forming) (EC 2.5.1.56), encoded by vsa:VSAL_I3011.
- N-Acetylmannosamine 6-phosphate + H2O + Phosphoenolpyruvate -> N-Acetylneuraminate 9-phosphate + Phosphate in the cytosol. Phosphoenolpyruvate:N-Acetyl-D-Mannosamine-6-Phosphate C-(1-Carboxyvinyl)Transferase (Phosphate-Hydrolysing, 2-Carboxy-2-Oxoethyl-Forming) (EC 2.5.1.56, 2.5.1.57), encoded by vsa:VSAL_I3011.

Genes: psyt:DSAG12_01861, ccq:N149_1255, ccc:G157_02250, ccq:N149_1280, gah:GAH_01467, ccq:N149_1254, ccc:G157_03240, ccc:G157_03205, cjj:CJJ81176_1330, ccq:N149_1083, ccc:G157_06840, ccq:N149_0761, cje:Cj1312, hpak:JT17_03390, gka:GK3126, ccc:G157_08255, vsa:VSAL_I3011, ccc:G157_04355

Subsystem: Amino sugar and nucleotide sugar metabolism